One subsystem of v4.1.2 (Halion1/dFBA-Y.lipo), a genome-scale metabolic model of Yarrowia lipolytica: 79 reactions and 17 genes.

1. acetyl-CoA C-acyltransferase (palmitoyl-CoA), EC 2.3.1.16
   3-oxooctadecanoyl-CoA + coenzyme A => acetyl-CoA + palmitoyl-CoA  (peroxisome)
   Genes: YALI0E18568g
   Note: Reaction included due to orthology and bidirectional BLAST with S. cerevisiae gene, added by getModelFromHomology

2. acyl-CoA oxidase (hexadecanoyl-CoA), EC 1.3.3.6
   oxygen + palmitoyl-CoA => hexadec-2-enoyl-CoA + hydrogen peroxide  (peroxisome)
   Genes: YALI0D24750g

3. peroxisomal acyl-CoA thioesterase, EC 3.1.2.2
   H2O + palmitoyl-CoA => coenzyme A + H+ + palmitate  (peroxisome)
   Genes: YALI0F14729g
   Evidence: PMID 10092594
   Note: Reaction included due to orthology with S. cerevisiae gene, added by getModelFromHomology

4. acetyl-CoA C-acyltransferase (tetracosanoyl-CoA), EC 2.3.1.16
   3-oxohexacosanoyl-CoA + coenzyme A => acetyl-CoA + tetracosanoyl-CoA  (peroxisome)
   Genes: YALI0E18568g
   Note: Reaction included due to orthology and bidirectional BLAST with S. cerevisiae gene, added by getModelFromHomology

5. acyl-CoA oxidase (tetracosanoyl-CoA), EC 1.3.3.6
   oxygen + tetracosanoyl-CoA => hydrogen peroxide + trans-tetracos-2-enoyl-CoA  (peroxisome)
   Genes: YALI0E32835g or YALI0E06567g or YALI0D24750g or YALI0C23859g or YALI0E27654g or YALI0F10857g
   Evidence: PMID 12697341
   Note: POX2, POX4, POX5

6. acetyl-CoA C-acyltransferase (myristoyl-CoA), EC 2.3.1.16
   3-oxopalmitoyl-CoA + coenzyme A => acetyl-CoA + myristoyl-CoA  (peroxisome)
   Genes: YALI0E18568g
   Note: Reaction included due to orthology and bidirectional BLAST with S. cerevisiae gene, added by getModelFromHomology

7. acyl-CoA oxidase (tetradecanoyl-CoA), EC 1.3.3.6
   myristoyl-CoA + oxygen => hydrogen peroxide + trans-tetradec-2-enoyl-CoA  (peroxisome)
   Genes: YALI0D24750g

8. peroxisomal acyl-CoA thioesterase, EC 3.1.2.2
   H2O + myristoyl-CoA => coenzyme A + H+ + myristate  (peroxisome)
   Genes: YALI0F14729g
   Evidence: PMID 10092594
   Note: Reaction included due to orthology with S. cerevisiae gene, added by getModelFromHomology

9. acetyl-CoA C-acyltransferase (lauroyl-CoA), EC 2.3.1.16
   3-oxotetradecanoyl-CoA + coenzyme A => acetyl-CoA + lauroyl-CoA  (peroxisome)
   Genes: YALI0E18568g
   Note: Reaction included due to orthology and bidirectional BLAST with S. cerevisiae gene, added by getModelFromHomology

10. acyl-CoA oxidase (dodecanoyl-CoA), EC 1.3.3.6
   lauroyl-CoA + oxygen => hydrogen peroxide + trans-dodec-2-enoyl-CoA  (peroxisome)
   Genes: YALI0D24750g

11. peroxisomal acyl-CoA thioesterase, EC 3.1.2.2
   H2O + lauroyl-CoA => coenzyme A + H+ + laurate  (peroxisome)
   Genes: YALI0F14729g
   Evidence: PMID 10092594
   Note: Reaction included due to orthology with S. cerevisiae gene, added by getModelFromHomology

12. acetyl-CoA C-acyltransferase (octanoyl-CoA), EC 2.3.1.16
   3-oxodecanoyl-CoA + coenzyme A => acetyl-CoA + octanoyl-CoA  (peroxisome)
   Genes: YALI0E18568g
   Note: Reaction included due to orthology and bidirectional BLAST with S. cerevisiae gene, added by getModelFromHomology

13. peroxisomal acyl-CoA thioesterase, EC 3.1.2.2
   H2O + octanoyl-CoA => coenzyme A + H+ + octanoate  (peroxisome)
   Genes: YALI0F14729g
   Evidence: PMID 10092594
   Note: Reaction included due to orthology with S. cerevisiae gene, added by getModelFromHomology

14. acyl-CoA oxidase (octanoyl-CoA), EC 1.3.3.6
   octanoyl-CoA + oxygen => hydrogen peroxide + trans-oct-2-enoyl-CoA  (peroxisome)
   Genes: YALI0D24750g or YALI0D27654g or YALI0C23859g
   Evidence: PMID 12697341
   Note: POX3, POX4, POX5

15. acetyl-CoA C-acyltransferase (decanoyl-CoA), EC 2.3.1.16
   3-oxolauroyl-CoA + coenzyme A => acetyl-CoA + decanoyl-CoA  (peroxisome)
   Genes: YALI0E18568g
   Note: Reaction included due to orthology and bidirectional BLAST with S. cerevisiae gene, added by getModelFromHomology

16. acyl-CoA oxidase (decanoyl-CoA), EC 1.3.3.6
   decanoyl-CoA + oxygen => hydrogen peroxide + trans-dec-2-enoyl-CoA  (peroxisome)
   Genes: YALI0D24750g

17. peroxisomal acyl-CoA thioesterase, EC 3.1.2.2
   decanoyl-CoA + H2O => coenzyme A + decanoate + H+  (peroxisome)
   Genes: YALI0F14729g
   Evidence: PMID 10092594
   Note: Reaction included due to orthology with S. cerevisiae gene, added by getModelFromHomology

18. acyl-CoA oxidase (hexacosanoyl-CoA), EC 1.3.3.6
   hexacosanoyl-CoA + oxygen => hydrogen peroxide + trans-hexacos-2-enoyl-CoA  (peroxisome)
   Genes: YALI0D24750g

19. 3-oxoacyl-ACP reductase (3-hydroxybutanoyl-ACP), EC 1.1.1.100
   H+ + NADPH + acetoacetyl-ACP => NADP(+) + 3-hydroxybutanoyl-ACP  (mitochondrion)
   Genes: YALI0C19965g or YALI0D05929g or YALI0F29975g
   Evidence: PMID 9388293
   Note: Reaction included due to orthology with S. cerevisiae gene, added by getModelFromHomology

20. 3-oxoacyl-ACP reductase (3-hydroxyhexanoyl-ACP), EC 1.1.1.100
   H+ + NADPH + 3-oxo-hexanoyl-ACP => NADP(+) + 3-hydroxyhexanoyl-ACP  (mitochondrion)
   Genes: YALI0C19965g or YALI0D05929g or YALI0F29975g
   Evidence: PMID 9388293
   Note: Reaction included due to orthology with S. cerevisiae gene, added by getModelFromHomology

21. 3-oxoacyl-ACP reductase (3-hydroxyoctanoyl-ACP), EC 1.1.1.100
   H+ + NADPH + 3-oxo-octanoyl-ACP => NADP(+) + 3-hydroxyoctanoyl-ACP  (mitochondrion)
   Genes: YALI0C19965g or YALI0D05929g or YALI0F29975g
   Evidence: PMID 9388293
   Note: Reaction included due to orthology with S. cerevisiae gene, added by getModelFromHomology

22. elongase I (3-oxotetradecanoyl-CoA), EC 2.3.1.199
   lauroyl-CoA + malonyl-CoA + H+ => carbon dioxide + coenzyme A + 3-oxotetradecanoyl-CoA  (endoplasmic reticulum membrane)
   Genes: YALI0B20196g
   Evidence: PMID 22345606
   Note: Reaction included due to bidirectional BLAST with S. cerevisiae gene, added by getModelFromHomology

23. B-ketoacyl-CoA reductase ((S)-3-hydroxytetradecanoyl-CoA), EC 1.1.1.330
   H+ + 3-oxotetradecanoyl-CoA + NADPH => NADP(+) + (S)-3-hydroxytetradecanoyl-CoA  (endoplasmic reticulum membrane)
   Genes: YALI0A06787g
   Evidence: PMID 22345606
   Note: Reaction included due to orthology and bidirectional BLAST with S. cerevisiae gene, added by getModelFromHomology

24. B-hydroxyacyl-CoA dehydratase (trans-tetradec-2-enoyl-CoA), EC 4.2.1.134
   (S)-3-hydroxytetradecanoyl-CoA <=> H2O + trans-tetradec-2-enoyl-CoA  (endoplasmic reticulum membrane)
   Genes: YALI0F11935g
   Evidence: PMID 22345606
   Note: Reaction included due to orthology with S. cerevisiae gene, added by getModelFromHomology

25. trans-2-enoyl-CoA reductase (n-C14:0CoA), EC 1.3.1.93
   H+ + NADPH + trans-tetradec-2-enoyl-CoA => myristoyl-CoA + NADP(+)  (endoplasmic reticulum membrane)
   Genes: YALI0A04983g
   Evidence: PMID 22345606
   Note: Reaction included due to orthology with S. cerevisiae gene, added by getModelFromHomology

26. elongase I (3-oxopalmitoyl-CoA), EC 2.3.1.199
   malonyl-CoA + H+ + myristoyl-CoA => carbon dioxide + coenzyme A + 3-oxopalmitoyl-CoA  (endoplasmic reticulum membrane)
   Genes: YALI0B20196g
   Evidence: PMID 22345606
   Note: Reaction included due to bidirectional BLAST with S. cerevisiae gene, added by getModelFromHomology

27. B-ketoacyl-CoA reductase ((S)-3-hydroxypalmitoyl-CoA), EC 1.1.1.330
   H+ + 3-oxopalmitoyl-CoA + NADPH => NADP(+) + (S)-3-hydroxypalmitoyl-CoA  (endoplasmic reticulum membrane)
   Genes: YALI0A06787g
   Evidence: PMID 22345606
   Note: Reaction included due to orthology and bidirectional BLAST with S. cerevisiae gene, added by getModelFromHomology

28. B-hydroxyacyl-CoA dehydratase (trans-hexadec-2-enoyl-CoA), EC 4.2.1.134
   (S)-3-hydroxypalmitoyl-CoA <=> H2O + trans-hexadec-2-enoyl-CoA  (endoplasmic reticulum membrane)
   Genes: YALI0F11935g
   Evidence: PMID 22345606
   Note: Reaction included due to orthology with S. cerevisiae gene, added by getModelFromHomology

29. trans-2-enoyl-CoA reductase (n-C16:0CoA), EC 1.3.1.93
   H+ + NADPH + trans-hexadec-2-enoyl-CoA => palmitoyl-CoA + NADP(+)  (endoplasmic reticulum membrane)
   Genes: YALI0A04983g
   Evidence: PMID 22345606
   Note: Reaction included due to orthology with S. cerevisiae gene, added by getModelFromHomology

30. elongase II (3-oxooctadecanoyl-CoA), EC 2.3.1.199
   malonyl-CoA + H+ + palmitoyl-CoA => carbon dioxide + coenzyme A + 3-oxooctadecanoyl-CoA  (endoplasmic reticulum membrane)
   Genes: YALI0B20196g
   Evidence: PMID 22345606
   Note: Reaction included due to bidirectional BLAST with S. cerevisiae gene, added by getModelFromHomology

31. B-ketoacyl-CoA reductase (3-hydroxyoctadecanoyl-CoA), EC 1.1.1.330
   H+ + 3-oxooctadecanoyl-CoA + NADPH => NADP(+) + 3-hydroxyoctadecanoyl-CoA  (endoplasmic reticulum membrane)
   Genes: YALI0A06787g
   Evidence: PMID 22345606
   Note: Reaction included due to orthology and bidirectional BLAST with S. cerevisiae gene, added by getModelFromHomology

32. B-hydroxyacyl-CoA dehydratase (trans-octadec-2-enoyl-CoA), EC 4.2.1.134
   3-hydroxyoctadecanoyl-CoA <=> H2O + trans-octadec-2-enoyl-CoA  (endoplasmic reticulum membrane)
   Genes: YALI0F11935g
   Evidence: PMID 22345606
   Note: Reaction included due to orthology with S. cerevisiae gene, added by getModelFromHomology

33. trans-2-enoyl-CoA reductase (n-C18:0CoA), EC 1.3.1.93
   H+ + NADPH + trans-octadec-2-enoyl-CoA => stearoyl-CoA + NADP(+)  (endoplasmic reticulum membrane)
   Genes: YALI0A04983g
   Evidence: PMID 22345606
   Note: Reaction included due to orthology with S. cerevisiae gene, added by getModelFromHomology

34. elongase II or III (3-oxoicosanoyl-CoA), EC 2.3.1.199
   malonyl-CoA + H+ + stearoyl-CoA => carbon dioxide + coenzyme A + 3-oxoicosanoyl-CoA  (endoplasmic reticulum membrane)
   Genes: YALI0B20196g
   Evidence: PMID 22345606
   Note: Reaction included due to orthology and bidirectional BLAST with S. cerevisiae gene, added by getModelFromHomology

35. B-ketoacyl-CoA reductase (3-hydroxyicosanoyl-CoA), EC 1.1.1.330
   H+ + 3-oxoicosanoyl-CoA + NADPH => NADP(+) + 3-hydroxyicosanoyl-CoA  (endoplasmic reticulum membrane)
   Genes: YALI0A06787g
   Evidence: PMID 22345606
   Note: Reaction included due to orthology and bidirectional BLAST with S. cerevisiae gene, added by getModelFromHomology

36. B-hydroxyacyl-CoA dehydratase (trans-icos-2-enoyl-CoA), EC 4.2.1.134
   3-hydroxyicosanoyl-CoA <=> H2O + trans-icos-2-enoyl-CoA  (endoplasmic reticulum membrane)
   Genes: YALI0F11935g
   Evidence: PMID 22345606
   Note: Reaction included due to orthology with S. cerevisiae gene, added by getModelFromHomology

37. trans-2-enoyl-CoA reductase (n-C20:0CoA), EC 1.3.1.93
   H+ + NADPH + trans-icos-2-enoyl-CoA => icosanoyl-CoA + NADP(+)  (endoplasmic reticulum membrane)
   Genes: YALI0A04983g
   Evidence: PMID 22345606
   Note: Reaction included due to orthology with S. cerevisiae gene, added by getModelFromHomology

38. elongase II or III (3-oxodocosanoyl-CoA), EC 2.3.1.199
   malonyl-CoA + H+ + icosanoyl-CoA => carbon dioxide + coenzyme A + 3-oxodocosanoyl-CoA  (endoplasmic reticulum membrane)
   Genes: YALI0B20196g
   Evidence: PMID 22345606
   Note: Reaction included due to orthology and bidirectional BLAST with S. cerevisiae gene, added by getModelFromHomology

39. B-ketoacyl-CoA reductase (3-hydroxydocosanoyl-CoA), EC 1.1.1.330
   H+ + 3-oxodocosanoyl-CoA + NADPH => NADP(+) + 3-hydroxydocosanoyl-CoA  (endoplasmic reticulum membrane)
   Genes: YALI0A06787g
   Evidence: PMID 22345606
   Note: Reaction included due to orthology and bidirectional BLAST with S. cerevisiae gene, added by getModelFromHomology

40. B-hydroxyacyl-CoA dehydratase (trans-docos-2-enoyl-CoA), EC 4.2.1.134
   3-hydroxydocosanoyl-CoA <=> H2O + trans-docos-2-enoyl-CoA  (endoplasmic reticulum membrane)
   Genes: YALI0F11935g
   Evidence: PMID 22345606
   Note: Reaction included due to orthology with S. cerevisiae gene, added by getModelFromHomology

41. trans-2-enoyl-CoA reductase (n-C22:0CoA), EC 1.3.1.93
   H+ + NADPH + trans-docos-2-enoyl-CoA => docosanoyl-CoA + NADP(+)  (endoplasmic reticulum membrane)
   Genes: YALI0A04983g
   Evidence: PMID 22345606
   Note: Reaction included due to orthology with S. cerevisiae gene, added by getModelFromHomology

42. elongase II or III (3-oxotetracosanoyl-CoA), EC 2.3.1.199
   malonyl-CoA + H+ + docosanoyl-CoA => carbon dioxide + coenzyme A + 3-oxotetracosanoyl-CoA  (endoplasmic reticulum membrane)
   Genes: YALI0B20196g
   Evidence: PMID 22345606
   Note: Reaction included due to orthology and bidirectional BLAST with S. cerevisiae gene, added by getModelFromHomology

43. B-ketoacyl-CoA reductase (3-hydroxytetracosanoyl-CoA), EC 1.1.1.330
   H+ + 3-oxotetracosanoyl-CoA + NADPH => NADP(+) + 3-hydroxytetracosanoyl-CoA  (endoplasmic reticulum membrane)
   Genes: YALI0A06787g
   Evidence: PMID 22345606
   Note: Reaction included due to orthology and bidirectional BLAST with S. cerevisiae gene, added by getModelFromHomology

44. B-hydroxyacyl-CoA dehydratase (trans-tetracos-2-enoyl-CoA), EC 4.2.1.134
   3-hydroxytetracosanoyl-CoA <=> H2O + trans-tetracos-2-enoyl-CoA  (endoplasmic reticulum membrane)
   Genes: YALI0F11935g
   Evidence: PMID 22345606
   Note: Reaction included due to orthology with S. cerevisiae gene, added by getModelFromHomology

45. trans-2-enoyl-CoA reductase (n-C24:0CoA), EC 1.3.1.93
   H+ + NADPH + trans-tetracos-2-enoyl-CoA => tetracosanoyl-CoA + NADP(+)  (endoplasmic reticulum membrane)
   Genes: YALI0A04983g
   Evidence: PMID 22345606
   Note: Reaction included due to orthology with S. cerevisiae gene, added by getModelFromHomology

46. elongase III (3-oxohexacosanoyl-CoA), EC 2.3.1.199
   malonyl-CoA + H+ + tetracosanoyl-CoA => carbon dioxide + coenzyme A + 3-oxohexacosanoyl-CoA  (endoplasmic reticulum membrane)
   Genes: YALI0B20196g
   Evidence: PMID 22345606
   Note: Reaction included due to orthology and bidirectional BLAST with S. cerevisiae gene, added by getModelFromHomology

47. B-ketoacyl-CoA reductase ((S)-3-hydroxyhexacosanoyl-CoA), EC 1.1.1.330
   H+ + 3-oxohexacosanoyl-CoA + NADPH => NADP(+) + (S)-3-hydroxyhexacosanoyl-CoA  (endoplasmic reticulum membrane)
   Genes: YALI0A06787g
   Evidence: PMID 22345606
   Note: Reaction included due to orthology and bidirectional BLAST with S. cerevisiae gene, added by getModelFromHomology

48. B-hydroxyacyl-CoA dehydratase (trans-hexacos-2-enoyl-CoA), EC 4.2.1.134
   (S)-3-hydroxyhexacosanoyl-CoA <=> H2O + trans-hexacos-2-enoyl-CoA  (endoplasmic reticulum membrane)
   Genes: YALI0F11935g
   Evidence: PMID 22345606
   Note: Reaction included due to orthology with S. cerevisiae gene, added by getModelFromHomology

49. trans-2-enoyl-CoA reductase (n-C26:0CoA), EC 1.3.1.93
   H+ + NADPH + trans-hexacos-2-enoyl-CoA => NADP(+) + hexacosanoyl-CoA  (endoplasmic reticulum membrane)
   Genes: YALI0A04983g
   Evidence: PMID 22345606
   Note: Reaction included due to orthology with S. cerevisiae gene, added by getModelFromHomology

50. stearoyl-CoA desaturase (n-C18:0CoA - n-C18:1CoA), ER membrane, EC 1.14.19.1
   H+ + stearoyl-CoA + oxygen + NADH => 2 H2O + NAD + oleoyl-CoA  (endoplasmic reticulum membrane)
   Genes: YALI0C05951g
   Evidence: PMID 22345606
   Note: Reaction included due to orthology and bidirectional BLAST with S. cerevisiae gene, added by getModelFromHomology

51. palmitoyl-CoA desaturase (n-C16:0CoA - n-C16:1CoA), ER membrane, EC 1.14.19.1
   H+ + palmitoyl-CoA + oxygen + NADH => 2 H2O + palmitoleoyl-CoA + NAD  (endoplasmic reticulum membrane)
   Genes: YALI0C05951g
   Evidence: PMID 22345606
   Note: Reaction included due to orthology and bidirectional BLAST with S. cerevisiae gene, added by getModelFromHomology

52. peroxisomal acyl-CoA thioesterase (16:1), EC 3.1.2.2
   H2O + palmitoleoyl-CoA => coenzyme A + H+ + palmitoleate  (peroxisome)
   Genes: YALI0F14729g
   Evidence: PMID 16490786
   Note: Reaction included due to orthology with S. cerevisiae gene, added by getModelFromHomology

53. peroxisomal acyl-CoA thioesterase (18:1), EC 3.1.2.2
   H2O + oleoyl-CoA => coenzyme A + H+ + oleate  (peroxisome)
   Genes: YALI0F14729g
   Evidence: PMID 16490786
   Note: Reaction included due to orthology with S. cerevisiae gene, added by getModelFromHomology

54. acyl-CoA oxidase (palmitoleoyl-CoA), EC 1.3.3.6
   oxygen + palmitoleoyl-CoA => hydrogen peroxide + trans-2,cis-9-hexadecadienoyl-CoA  (peroxisome)
   Genes: YALI0E32835g or YALI0E06567g or YALI0D24750g or YALI0C23859g or YALI0E27654g or YALI0F10857g
   Evidence: PMID 12697341
   Note: POX2, POX4, POX5

55. acyl-CoA oxidase (oleoyl-CoA), EC 1.3.3.6
   oleoyl-CoA + oxygen => hydrogen peroxide + trans-2,cis-9-octadecadienoyl-CoA  (peroxisome)
   Genes: YALI0E32835g or YALI0E06567g or YALI0D24750g or YALI0C23859g or YALI0E27654g or YALI0F10857g
   Evidence: PMID 12697341
   Note: POX2, POX4, POX5

56. acetyl-CoA C-acyltransferase (acetyl-CoA), EC 2.3.1.16
   coenzyme A + acetoacetyl-CoA => 2 acetyl-CoA  (peroxisome)
   Genes: YALI0E18568g
   Evidence: PMID 12697341
   Note: Reaction included due to orthology and bidirectional BLAST with S. cerevisiae gene, added by getModelFromHomology

57. acetyl-CoA C-acyltransferase (butanoyl-CoA), EC 2.3.1.16
   coenzyme A + 3-oxohexanoyl-CoA => acetyl-CoA + butanoyl-CoA  (peroxisome)
   Genes: YALI0E18568g
   Evidence: PMID 12697341
   Note: Reaction included due to orthology and bidirectional BLAST with S. cerevisiae gene, added by getModelFromHomology

58. peroxisomal acyl-CoA thioesterase (4:0), EC 3.1.2.2
   H2O + butanoyl-CoA => coenzyme A + H+ + butyrate  (peroxisome)
   Genes: YALI0F14729g
   Evidence: PMID 16490786
   Note: Reaction included due to orthology with S. cerevisiae gene, added by getModelFromHomology

59. acyl-CoA oxidase (butanoyl-CoA), EC 1.3.3.6
   oxygen + butanoyl-CoA => hydrogen peroxide + trans-but-2-enoyl-CoA  (peroxisome)
   Genes: YALI0D24750g or YALI0D27654g or YALI0C23859g
   Evidence: PMID 12697341
   Note: POX3, POX4, POX5

60. acetyl-CoA C-acyltransferase (hexanoyl-CoA), EC 2.3.1.16
   coenzyme A + 3-oxooctanoyl-CoA => acetyl-CoA + hexanoyl-CoA  (peroxisome)
   Genes: YALI0E18568g
   Evidence: PMID 12697341
   Note: Reaction included due to orthology and bidirectional BLAST with S. cerevisiae gene, added by getModelFromHomology

61. peroxisomal acyl-CoA thioesterase (6:0), EC 3.1.2.2
   H2O + hexanoyl-CoA => coenzyme A + H+ + hexanoate  (peroxisome)
   Genes: YALI0F14729g
   Evidence: PMID 16490786
   Note: Reaction included due to orthology with S. cerevisiae gene, added by getModelFromHomology

62. acyl-CoA oxidase (hexanoyl-CoA), EC 1.3.3.6
   oxygen + hexanoyl-CoA => hydrogen peroxide + trans-hex-2-enoyl-CoA  (peroxisome)
   Genes: YALI0D24750g or YALI0D27654g or YALI0C23859g
   Evidence: PMID 12697341
   Note: POX3, POX4, POX5

63. acetyl-CoA C-acyltransferase (stearoyl-CoA), EC 2.3.1.16
   coenzyme A + 3-oxoicosanoyl-CoA => acetyl-CoA + stearoyl-CoA  (peroxisome)
   Genes: YALI0E18568g
   Evidence: PMID 12697341
   Note: Reaction included due to orthology and bidirectional BLAST with S. cerevisiae gene, added by getModelFromHomology

64. acyl-CoA oxidase (octadecanoyl-CoA), EC 1.3.3.6
   oxygen + stearoyl-CoA => hydrogen peroxide + trans-octadec-2-enoyl-CoA  (peroxisome)
   Genes: YALI0D24750g

65. peroxisomal acyl-CoA thioesterase, EC 3.1.2.2
   H2O + stearoyl-CoA => coenzyme A + H+ + stearate  (peroxisome)
   Genes: YALI0F14729g
   Evidence: PMID 10092594
   Note: Reaction included due to orthology with S. cerevisiae gene, added by getModelFromHomology

66. acetyl-CoA C-acyltransferase (icosanoyl-CoA), EC 2.3.1.16
   coenzyme A + 3-oxodocosanoyl-CoA => acetyl-CoA + icosanoyl-CoA  (peroxisome)
   Genes: YALI0E18568g
   Evidence: PMID 12697341
   Note: Reaction included due to orthology and bidirectional BLAST with S. cerevisiae gene, added by getModelFromHomology

67. acyl-CoA oxidase (icosanoyl-CoA), EC 1.3.3.6
   oxygen + icosanoyl-CoA => hydrogen peroxide + trans-icos-2-enoyl-CoA  (peroxisome)
   Genes: YALI0E32835g or YALI0E06567g or YALI0D24750g or YALI0C23859g or YALI0E27654g or YALI0F10857g
   Evidence: PMID 12697341
   Note: POX2, POX4, POX5

68. acetyl-CoA C-acyltransferase (docosanoyl-CoA), EC 2.3.1.16
   coenzyme A + 3-oxotetracosanoyl-CoA => acetyl-CoA + docosanoyl-CoA  (peroxisome)
   Genes: YALI0E18568g
   Evidence: PMID 12697341
   Note: Reaction included due to orthology and bidirectional BLAST with S. cerevisiae gene, added by getModelFromHomology

69. acyl-CoA oxidase (docosanoyl-CoA), EC 1.3.3.6
   oxygen + docosanoyl-CoA => hydrogen peroxide + trans-docos-2-enoyl-CoA  (peroxisome)
   Genes: YALI0E32835g or YALI0E06567g or YALI0D24750g or YALI0C23859g or YALI0E27654g or YALI0F10857g
   Evidence: PMID 12697341
   Note: POX2, POX4, POX5

70. acetyl-CoA C-acyltransferase (cis-tetradec-7-enoyl-CoA), EC 2.3.1.16
   coenzyme A + 3-oxo-cis-hexadec-9-enoyl-CoA => acetyl-CoA + cis-tetradec-7-enoyl-CoA  (peroxisome)
   Genes: YALI0E18568g
   Evidence: PMID 12697341
   Note: Reaction included due to orthology and bidirectional BLAST with S. cerevisiae gene, added by getModelFromHomology

71. acyl-CoA oxidase (cis-tetradec-7-enoyl-CoA), EC 1.3.3.6
   oxygen + cis-tetradec-7-enoyl-CoA => hydrogen peroxide + trans-2,cis-7-tetradecadienoyl-CoA  (peroxisome)
   Genes: YALI0E32835g or YALI0E06567g or YALI0D24750g or YALI0C23859g or YALI0E27654g or YALI0F10857g
   Evidence: PMID 12697341
   Note: POX2, POX4, POX5

72. acetyl-CoA C-acyltransferase (cis-dodec-5-enoyl-CoA), EC 2.3.1.16
   coenzyme A + 3-oxo-cis-tetradec-7-enoyl-CoA => acetyl-CoA + cis-dodec-5-enoyl-CoA  (peroxisome)
   Genes: YALI0E18568g
   Evidence: PMID 12697341
   Note: Reaction included due to orthology and bidirectional BLAST with S. cerevisiae gene, added by getModelFromHomology

73. acyl-CoA oxidase (cis-dodec-5-enoyl-CoA), EC 1.3.3.6
   oxygen + cis-dodec-5-enoyl-CoA => hydrogen peroxide + trans-2,cis-5-dodecadienoyl-CoA  (peroxisome)
   Genes: YALI0E32835g or YALI0E06567g or YALI0D24750g or YALI0C23859g or YALI0E27654g or YALI0F10857g
   Evidence: PMID 12697341
   Note: POX2, POX4, POX5

74. acetyl-CoA C-acyltransferase (cis-dec-3-enoyl-CoA), EC 2.3.1.16
   coenzyme A + 3-oxo-cis-dodec-5-enoyl-CoA => acetyl-CoA + cis-dec-3-enoyl-CoA  (peroxisome)
   Genes: YALI0E18568g
   Evidence: PMID 12697341
   Note: Reaction included due to orthology and bidirectional BLAST with S. cerevisiae gene, added by getModelFromHomology

75. acetyl-CoA C-acyltransferase (cis-hexadec-7-enoyl-CoA), EC 2.3.1.16
   coenzyme A + 3-oxo-cis-octadec-9-enoyl-CoA => acetyl-CoA + cis-hexadec-7-enoyl-CoA  (peroxisome)
   Genes: YALI0E18568g
   Evidence: PMID 12697341
   Note: Reaction included due to orthology and bidirectional BLAST with S. cerevisiae gene, added by getModelFromHomology

76. acyl-CoA oxidase (cis-hexadec-7-enoyl-CoA), EC 1.3.3.6
   oxygen + cis-hexadec-7-enoyl-CoA => hydrogen peroxide + trans-2,cis-7-hexadecadienoyl-CoA  (peroxisome)
   Genes: YALI0E32835g or YALI0E06567g or YALI0D24750g or YALI0C23859g or YALI0E27654g or YALI0F10857g
   Evidence: PMID 12697341
   Note: POX2, POX4, POX5

77. acetyl-CoA C-acyltransferase (cis-tetradec-5-enoyl-CoA), EC 2.3.1.16
   coenzyme A + 3-oxo-cis-hexadec-7-enoyl-CoA => acetyl-CoA + cis-tetradec-5-enoyl-CoA  (peroxisome)
   Genes: YALI0E18568g
   Evidence: PMID 12697341
   Note: Reaction included due to orthology and bidirectional BLAST with S. cerevisiae gene, added by getModelFromHomology

78. acyl-CoA oxidase (cis-tetradec-5-enoyl-CoA), EC 1.3.3.6
   oxygen + cis-tetradec-5-enoyl-CoA => hydrogen peroxide + trans-2,cis-5-tetradecadienoyl-CoA  (peroxisome)
   Genes: YALI0E32835g or YALI0E06567g or YALI0D24750g or YALI0C23859g or YALI0E27654g or YALI0F10857g
   Evidence: PMID 12697341
   Note: POX2, POX4, POX5

79. acetyl-CoA C-acyltransferase (cis-dodec-3-enoyl-CoA), EC 2.3.1.16
   coenzyme A + 3-oxo-cis-tetradec-5-enoyl-CoA => acetyl-CoA + cis-dodec-3-enoyl-CoA  (peroxisome)
   Genes: YALI0E18568g
   Evidence: PMID 12697341
   Note: Reaction included due to orthology and bidirectional BLAST with S. cerevisiae gene, added by getModelFromHomology

Subsystem: Biosynthesis of unsaturated fatty acids